Miscellaneous in Escherichia coli 10 0821
Subsystem of AGORA2 Escherichia coli 10 0821, a genome-scale metabolic model of Escherichia coli 10 0821, version 2.01. It holds 16 reactions and 31 genes.

reaction | equation | compartment | EC | gene rule | PMID
ADP:alpha-D-aldose-1-phosphate adenylyltransferase | ADP + beta-L-Aldose 1-phosphate <-> ADP-aldose + phosphate | cytosol | - | WP_001090366.1 | -
Amide hydrolase | Amide + H2O <-> R total + Ammonium | cytosol | - | BD73_RS23260 or WP_001301638.1 | -
cyclic 2,3-diphosphoglycerate synthase | 2,3-bisphosphonato-D-glycerate(5-) + ATP + H+ <-> ADP + Cyclic 2,3-bisphospho-D-glycerate + phosphate | cytosol | - | BD73_RS07905 or WP_001219242.1 | -
D-Glyceraldehyde 3-phosphate phosphatase | L-arginine + Glyceraldehyde 3-phosphate <-> H+ + L-N2-(2-Carboxyethyl)arginine + phosphate | cytosol | - | BD73_RS05740 or WP_000357265.1 | -
Carboxylic Acid Dissociation | CO2 + H2O <-> H+ + Bicarbonate | cytosol | 4.2.1.1 | (BD73_RS20640 or BD73_RS21900 or WP_000658652.1) or WP_000651595.1 | -
Peptidylproline Cis-Trans-Isomerase | Peptidylproline-(Omega=0) <-> Peptidylproline-(Omega=180) | cytosol | 5.2.1.8 | WP_000861334.1 | -
Aminoacyl-tRNA Aminoacylhydrolase | N-Substituted-Aminoacyl-tRNA + H2O -> N-Substituted-Amino-Acid + tRNA | cytosol | 3.1.1.29 | BD73_RS02980 | -
S-Adenosyl-L-Methionine:2- (3-Carboxy-3-Aminopropyl)-L-Histidine Methyltransferase | Peptide-2-[3-Carboxy-3-(Methylammonio)Propyl]-L-Histidine + S-Adenosyl-L-homocysteine + H+ <-> Peptide-2-(3-Carboxy-3-Aminopropyl)-L-Histidine + S-Adenosyl-L-methionine | cytosol | 2.1.1.98 | BD73_RS16945 or WP_000068725.1 or WP_000838077.1 | -
alcohol:NAD+ oxidoreductase | 2-Hydroxymethylnaphthalene + NAD+ <-> 2-Naphthaldehyde + H+ + NADH | cytosol | - | BD73_RS00635 or BD73_RS00395 or BD73_RS20700 or BD73_RS15340 or BD73_RS14105 | -
alcohol:NAD+ oxidoreductase | 1-Hydroxymethylnaphthalene + NAD+ <-> 1-Naphthaldehyde + H+ + NADH | cytosol | - | BD73_RS00635 or BD73_RS00395 or BD73_RS20700 or BD73_RS15340 or BD73_RS14105 | -
Orthophosphoric-monoester phosphohydrolase (alkaline optimum) | H2O + Phosphate monoester <-> H+ + alcohol + phosphate | cytosol | - | WP_000985542.1 or WP_000114286.1 | -
NAD+:peptide-diphthamide N-(ADP-D-ribosyl)transferase | NAD+ + Peptide diphthamide <-> H+ + Nicotinamide + Peptide N-(ADP-D-ribosyl)diphthamide | cytosol | - | WP_000477811.1 or BD73_RS22605 | -
primary_alcohol:NAD+ oxidoreductase | Primary alcohol + NAD+ <-> Aldehyde + H+ + NADH | cytosol | - | BD73_RS14105 or BD73_RS15340 or BD73_RS20700 or BD73_RS00635 or BD73_RS00395 | -
[Acetyl-CoA carboxylase] phosphate phosphohydrolase | [Acetyl-CoA carboxylase] phosphate + H2O <-> [Acetyl-CoA carboxylase] + H+ + phosphate | cytosol | - | WP_000482901.1 or WP_000057871.1 | -
Peroxidase (Multiple Substrates) | Hydrogen peroxide + methanol -> formaldehyde + 2 H2O | cytosol | 1.11.1.21, 1.11.1.6, 1.11.1.7 | (BD73_RS12865 or BD73_RS23325 or BD73_RS21100 or WP_000488340.1) or (BD73_RS23325 or BD73_RS21100) | -
Secondary_alcohol:NAD+ oxidoreductase | Secondary alcohol + NAD+ <-> H+ + Ketone + NADH | cytosol | - | BD73_RS14105 or BD73_RS15340 or BD73_RS20700 or BD73_RS00395 or BD73_RS00635 | -